One subsystem of AGORA2 Streptococcus parasanguinis SK236, a genome-scale metabolic model of Streptococcus parasanguinis SK236, version 2.01: 10 reactions.

reaction | equation | compartment | EC | gene rule | PMID
Cobinamide adenyltransferase | ATP + Cobinamide + H+ <-> Adenosyl cobinamide + triphosphate(5-) | cytosol | 2.5.1.17 | - | -
Adenosyl cobinamide kinase (GTP) | Adenosyl cobinamide + GTP -> Adenosyl cobinamide phosphate + GDP + H+ | cytosol | 2.7.1.156 | - | -
Adenosyl cobinamide phosphate guanyltransferase | Adenosyl cobinamide phosphate + GTP + H+ -> Adenosine-GDP-cobinamide + Diphosphate | cytosol | 2.7.1.156 | - | -
Adenosylcobalamin 5-phosphate synthase | Adenosine-GDP-cobinamide + N1-(alpha-D-ribosyl)-5,6-dimethylbenzimidazole -> Adenosylcobalamin + GMP + H+ | cytosol | 3.1.3.73 | - | -
Oxygen Independent coproporphyrinogen-III oxidase | 2 S-Adenosyl-L-methionine + Coproporphyrinogen III -> 2 CO2 + 2 5-Deoxyadenosine + 2 L-methionine + Protoporphyrinogen IX | cytosol | 1.3.99.22 | - | -
protoporphyrinogen oxidase (anaerobic) | 3 Fumarate + Protoporphyrinogen IX -> Protoporphyrin + 3 Succinate | cytosol | 1.3.3.4 | - | -
alpha-ribazole 5-phosphate phosphatase | N1-(5-Phospho-alpha-D-ribosyl)-5,6-dimethylbenzimidazole + H2O -> phosphate + N1-(alpha-D-ribosyl)-5,6-dimethylbenzimidazole | cytosol | 3.1.3.- | - | -
uroporphyrinogen methyltransferase | 2 S-Adenosyl-L-methionine + Uroporphyrinogen III -> 2 S-Adenosyl-L-homocysteine + dihydrosirohydrochlorin + H+ | cytosol | 2.1.1.107 | - | -
sirohydrochlorin dehydrogenase (NAD) | dihydrosirohydrochlorin + NAD+ -> H+ + NADH + sirohydrochlorin | cytosol | 1.3.1.76, 2.1.1.107 | - | -
sirohydrochlorin ferrochelatase | Fe2+ + sirohydrochlorin -> 3 H+ + Siroheme | cytosol | 2.1.1.107, 1.3.1.76, 4.99.1.4 | - | -

Subsystem: Vitamin B12 metabolism